One subsystem of 2572075.3 (emmamglass/PATHGENN), a genome-scale metabolic model of Campylobacter jejuni: 8 reactions and 7 genes.
The model file names no subsystems; reactions are grouped by the subsystem or pathway that their identifiers have in BiGG, VMH, KEGG or MetaCyc, so a group may be only a fragment of its pathway.
Gene identifiers with a prefix, such as cjeu:N565_00716, appear to be sequence matches in KEGG and can belong to other species.

- Propionate + ATP → Propionyladenylate + PPi in the cytosol. ATP:propanoate adenyltransferase (EC 6.2.1.1, 6.2.1.17), encoded by cje:Cj1537c.
- CoA + Propionyladenylate ⇌ AMP + H+ + Propionyl-CoA in the cytosol. Propionyladenylate:Coa Propionyltransferase (EC 6.2.1.1, 6.2.1.17), encoded by cje:Cj1537c.
- Phosphate + Propionyl-CoA ⇌ CoA + Propionyl phosphate in the cytosol. PTAALT-RXN (EC 2.3.1.-, 2.3.1.222, 2.3.1.8), encoded by cjeu:N565_00716.
- ATP + Propionate ⇌ Propionyl phosphate + ADP in the cytosol. ATP:propanoate phosphotransferase (EC 2.7.2.1, 2.7.2.15), encoded by cjp:A911_03355.
- 2-Methylcitrate ⇌ H2O + cis-2-Methylaconitate in the cytosol. 2-Hydroxybutane-1,2,3-tricarboxylate hydro-lyase (EC 4.2.1.79), encoded by mro:MROS_2219.
- cis-2-Methylaconitate + H2O ⇌ Methylisocitrate in the cytosol. 2-Methylisocitrate Dehydratase (EC 4.2.1.99), encoded by cjl:PJ17_04040.
- 1-Aminocyclopropane-1-carboxylate + H2O ⇌ NH3 + 2-Oxobutyrate in the cytosol. 1-Aminocyclopropane-1-Carboxylate Deaminase (EC 3.5.99.7, 4.1.99.4-), encoded by cje:Cj0600.
- 2-Hydroxybutyrate + NAD ⇌ NADH + H+ + 2-Oxobutyrate in the cytosol. 2-Hydroxybutyrate:NAD+ oxidoreductase (EC 1.1.1.27), encoded by cjer:H730_06775.

Genes: cjl:PJ17_04040, cje:Cj1537c, mro:MROS_2219, cjp:A911_03355, cje:Cj0600, cjeu:N565_00716, cjer:H730_06775

Subsystem: Propanoate metabolism